Mergem of Mus musculus translated to metanetx (mergem v1.1.0) (natJimenez/eukaryo_methods): Tryptophan metabolism
Organism: an organism or community that the file does not name
33 reactions and 45 genes.
The model file names no subsystems; reactions are grouped by the subsystem or pathway that their identifiers have in BiGG, VMH, KEGG or MetaCyc, so a group may be only a fragment of its pathway.

1. 2-oxoadipate shuttle (cytosol/mitochondria) (MNXR94819)
   2-Oxoadipate [cytoplasm] + 2-Oxoglutarate [mitochondrion] ⇌ 2-Oxoadipate [mitochondrion] + 2-Oxoglutarate [cytoplasm]
   Genes: 100756680

2. 3-Hydroxy-L-kynurenine:2-oxoglutarate aminotransferase (MNXR94895), EC 2.6.1.7
   2-Oxoglutarate + 3-Hydroxy-L-Kynurenine → 4-(2-Amino-3-Hydroxyphenyl)-2,4-Dioxobutanoate + L-Glutamate  (cytoplasm)
   Genes: (100771752) or (100769821)

3. Kynurenine-Oxoglutarate Transaminase (MNXR162453)
   L-Kynurenine + 2-Oxoglutarate ⇌ L-Glutamate + H2O + Kynurenic Acid  (cytoplasm)
   Genes: 100769821

4. Kynurenine-Oxoglutarate Transaminase (MNXR162468)
   2-Oxoglutarate + 3-Hydroxy-L-Kynurenine ⇌ Xanthurenic Acid + L-Glutamate + H2O  (cytoplasm)
   Genes: 100769821

5. L-Kynurenine:2-oxoglutarate aminotransferase (MNXR100948), EC 2.6.1.7
   L-Kynurenine + 2-Oxoglutarate → 4-(2-Aminophenyl)-2,4-Dioxobutanoate + L-Glutamate  (cytoplasm)
   Genes: (100771752) or (100769821)

6. Acetyl CoA C acetyltransferase  mitochondrial (MNXR190494), EC 2.3.1.9
   2 Acetyl Coenzyme A → Acetoacetyl Coenzyme A + CoA  (mitochondrion)
   Genes: (100757947 and 100758239) or (100770936)

7. 3-Hydroxybutanoyl-CoA:NAD+ oxidoreductase, mitochondria (MNXR100541), EC 1.1.1.35
   Acetoacetyl Coenzyme A + H+ + NADH ⇌ (S)-3-Hydroxybutanoyl Coenzyme A + NAD+  (mitochondrion)
   Genes: (100757689) or (100761491) or (100757947 and 100758239)

8. 3-Hydroxybutanoyl-CoA hydro-lyase, mitochondria (MNXR97883), EC 4.2.1.150, 4.2.1.17, 4.2.1.55
   (S)-3-Hydroxybutanoyl Coenzyme A ⇌ Crotonoyl Coenzyme A + H2O  (mitochondrion)
   Genes: (100774025) or (100757947 and 100758239) or (100754654)

9. Aldehyde dehydrogenase  indole 3 acetaldehyde  NAD   mitochondrial (MNXR95745~), EC 1.2.1.3
   H2O + Indol-3-Ylacetaldehyde + NAD+ → 2 H+ + Indole-3-Acetate + NADH  (mitochondrion)
   Genes: (100765516) or (100764994) or (100772225)

10. Glutaryl-CoA dehydrogenase (mitochondria) (MNXR192595), EC 1.3.8.6, 1.3.99.7
   FAD + Glutaryl Coenzyme A + H+ → Crotonoyl Coenzyme A + CO2 + FADH2  (mitochondrion)
   Genes: 100757019

11. (S)-3-Hydroxybutanoyl-CoA:NAD oxidoreductase (MNXR100541~), EC 1.1.1.35
   Acetoacetyl Coenzyme A + H+ + NADH ⇌ (S)-3-Hydroxybutanoyl Coenzyme A + NAD+  (peroxisome)
   Genes: (100754698) or (103161104)

12. (S)-3-Hydroxybutanoyl-CoA hydro-lyase (MNXR97883~), EC 4.2.1.150, 4.2.1.17, 4.2.1.55
   (S)-3-Hydroxybutanoyl Coenzyme A ⇌ Crotonoyl Coenzyme A + H2O  (peroxisome)
   Genes: (100768055) or (100754698)

13. L-Tryptophan decarboxy-lyase (MNXR101250), EC 4.1.1.28
   H+ + L-Tryptophan → CO2 + Tryptamine  (cytoplasm)
   Genes: 100761742

14. Tryptamine:oxygen oxidoreductase(deaminating)(flavin-containing) (MNXR104952), EC 1.4.3.21, 1.4.3.22, 1.4.3.4, 1.4.3.5, 1.4.3.6, 1.5.3.17
   H2O + Oxygen + Tryptamine → Hydrogen Peroxide + Indol-3-Ylacetaldehyde + Ammonium  (cytoplasm)
   Genes: (100759648) or (100771382) or (100760815) or (100762635)

15. Aldehyde dehydrogenase (indole-3-acetaldehyde, NAD) (MNXR95745), EC 1.2.1.3
   H2O + Indol-3-Ylacetaldehyde + NAD+ → 2 H+ + Indole-3-Acetate + NADH  (cytoplasm)
   Genes: (100768654) or (100772304) or (100756509) or (100758951) or (100757658)

16. Melatonin:oxygen 2,3-dioxygenase (indole-decyclizing) (MNXR101457), EC 1.13.11.52
   Melatonin + Oxygen → Formyl-N-Acetyl-5-Methoxykynurenamine  (cytoplasm)
   Genes: 100754402

17. Melatonin:NADP oxidoreductase (MNXR101458)
   H+ + Melatonin + NADPH + Oxygen → 6-Hydroxymelatonin + H2O + NADP+  (cytoplasm)
   Genes: (100752064 and 100751491 and 100772776) or (100751269) or (100759241) or (100755851)

18. L-Tryptophan,tetrahydrobiopterin:oxygen oxidoreductase (5-hydroxylating) (MNXR138886)
   Oxygen + 5,6,7,8-Tetrahydrobiopterin + L-Tryptophan → 5-Hydroxy-L-Tryptophan + 4A-Hydroxytetrahydrobiopterin  (cytoplasm)
   Genes: (100767923) or (100763947)

19. 5-Hydroxy-L-tryptophan decarboxy-lyase (MNXR95078), EC 4.1.1.28
   5-Hydroxy-L-Tryptophan + H+ → CO2 + Serotonin  (cytoplasm)
   Genes: 100761742

20. 5-Hydroxytryptamine:oxygen oxidoreductase(deaminating)(flavin-containing) (MNXR95082), EC 1.4.3.21, 1.4.3.22, 1.4.3.4
   H2O + Oxygen + Serotonin → (5-Hydroxyindol-3-Yl)Acetaldehyde + Hydrogen Peroxide + Ammonium  (cytoplasm)
   Genes: (100760815) or (100759648)

21. 5-Hydroxyindoleacetaldehyde:oxygen oxidoreductase (MNXR95080), EC 1.2.3.1
   (5-Hydroxyindol-3-Yl)Acetaldehyde + H2O + Oxygen → 5-Hydroxyindoleacetate + Hydrogen Peroxide + H+  (cytoplasm)
   Genes: 107976994

22. 5-Hydroxyindoleacetaldehyde:NAD+ oxidoreductase (MNXR95081), EC 1.2.1.3
   (5-Hydroxyindol-3-Yl)Acetaldehyde + H2O + NAD+ ⇌ 5-Hydroxyindoleacetate + 2 H+ + NADH  (cytoplasm)
   Genes: (100757658) or (100772225) or (100765516) or (100758951) or (100756509)

23. Acetyl-CoA:aralkylamine N-acetyltransferase (MNXR104535), EC 2.3.1.87
   Acetyl Coenzyme A + Serotonin → N-Acetylserotonin + CoA + H+  (cytoplasm)
   Genes: 100755392

24. L Tryptophanoxygen 2 3 oxidoreductase  decyclizing (MNXR146592), EC 1.13.11.11, 1.13.11.52
   Oxygen + L-Tryptophan → N-Formyl-L-Kynurenine  (cytoplasm)
   Genes: (100768126) or (100754111) or (100754402)

25. N Formyl L kynurenine amidohydrolase (MNXR153574), EC 3.5.1.9
   N-Formyl-L-Kynurenine + H2O → L-Kynurenine + Formate + H+  (cytoplasm)
   Genes: 100773211

26. N-Formylanthranilate amidohydrolase Tryptophan metabolism EC:3.5.1.9 (MNXR105316)
   H2O + N-Formylanthranilate ⇌ Anthranilate + Formate + H+  (cytoplasm)
   Genes: 100773211

27. Kynureninase (MNXR100946), EC 3.7.1.3
   L-Kynurenine + H2O → L-Alanine + Anthranilate + H+  (cytoplasm)
   Genes: 100771448

28. Kynurenine 3 monooxygenase (MNXR100947), EC 1.14.13.9
   L-Kynurenine + H+ + NADPH + Oxygen → H2O + 3-Hydroxy-L-Kynurenine + NADP+  (cytoplasm)
   Genes: 100772925

29. 3 Hydroxy L kynurenine hydrolase (MNXR100656), EC 3.7.1.3
   H2O + 3-Hydroxy-L-Kynurenine → 3-Hydroxyanthranilate + L-Alanine  (cytoplasm)
   Genes: 100771448

30. 3 hydroxyanthranilate 3 4 dioxygenase (MNXR94889), EC 1.13.11.6
   3-Hydroxyanthranilate + Oxygen → Cis,Cis-2-Amino-3-(3-Oxoprop-1-Enyl)But-2-Enedioate + H+  (cytoplasm)
   Genes: 100759566

31. Picolinic acid decarboxylase (MNXR102410), EC 4.1.1.45
   Cis,Cis-2-Amino-3-(3-Oxoprop-1-Enyl)But-2-Enedioate + H+ → 2-Aminomuconate 6-Semialdehyde + CO2  (cytoplasm)
   Genes: 100771266

32. L-Formylkynurenine hydrolase (MNXR101060), EC 3.7.1.3
   N-Formyl-L-Kynurenine + H2O → L-Alanine + H+ + N-Formylanthranilate  (cytoplasm)
   Genes: 100771448

33. Glutaryl Coenzyme A: (Acceptor) 2, 3-Oxidoreductase (Decarboxylating) (MNXR163345)
   Glutaryl Coenzyme A + H+ + Ubiquinone-10 → Crotonoyl Coenzyme A + CO2 + Ubiquinol-10  (mitochondrion)
   Genes: 100757019